Pathway: Biosynthesis of secondary metabolites - Streptococcus zhangguiae
KEGG pathway szg01110
Organism: Streptococcus zhangguiae (Prokaryotes > Bacteria > Bacilli > Streptococcus)
Genes are placed on KEGG's reference pathway by orthology. The organism may not use every step.
Only part of this genome's gene assignments is listed here.
Class: Pathway map

## Valine/isoleucine biosynthesis, pyruvate => valine / 2-oxobutanoate => isoleucine (module M00019, complete in this genome)
Step 1: Pyruvate <=> (S)-2-Acetolactate. (S)-2-Acetolactate + CO2 <=> 2 Pyruvate (R00226, EC 2.2.1.6). Catalysed by acetolactate synthase I/II/III large subunit: J5M87_01755; acetolactate synthase I/III small subunit: ilvN (J5M87_01760).
Step 2: (S)-2-Acetolactate <=> 3-Hydroxy-3-methyl-2-oxobutanoic acid (R05071, EC 1.1.1.86). Catalysed by ketol-acid reductoisomerase: ilvC (J5M87_01765).
Step 3: 3-Hydroxy-3-methyl-2-oxobutanoic acid <=> (R)-2,3-Dihydroxy-3-methylbutanoate. (R)-2,3-Dihydroxy-3-methylbutanoate + NADP+ <=> 3-Hydroxy-3-methyl-2-oxobutanoic acid + NADPH + H+ (R04440, EC 1.1.1.86). Catalysed by ketol-acid reductoisomerase: ilvC.
Alternative to steps 2-3: (S)-2-Acetolactate => (R)-2,3-Dihydroxy-3-methylbutanoate. (R)-2,3-Dihydroxy-3-methylbutanoate + NADP+ <=> (S)-2-Acetolactate + NADPH + H+ (R04439, EC 1.1.1.86). Catalysed by ketol-acid reductoisomerase: ilvC.
Step 4: (R)-2,3-Dihydroxy-3-methylbutanoate <=> 3-Methyl-2-oxobutanoic acid. (R)-2,3-Dihydroxy-3-methylbutanoate <=> 3-Methyl-2-oxobutanoic acid + H2O (R04441, EC 4.2.1.9). Catalysed by dihydroxy-acid dehydratase: ilvD (J5M87_01750).
Step 5: 3-Methyl-2-oxobutanoic acid <=> L-Valine. L-Valine + 2-Oxoglutarate <=> 3-Methyl-2-oxobutanoic acid + L-Glutamate (R01214, EC 2.6.1.42). Catalysed by branched-chain amino acid aminotransferase: J5M87_04290.
Step 6: New starting compound: 2-Oxobutanoate <=> (S)-2-Aceto-2-hydroxybutanoate. Pyruvate + 2-Oxobutanoate <=> (S)-2-Aceto-2-hydroxybutanoate + CO2 (R08648, EC 2.2.1.6). Catalysed by acetolactate synthase I/II/III large subunit: J5M87_01755; acetolactate synthase I/III small subunit: ilvN.
Step 7: (S)-2-Aceto-2-hydroxybutanoate <=> (R)-3-Hydroxy-3-methyl-2-oxopentanoate (R05069, EC 1.1.1.86). Catalysed by ketol-acid reductoisomerase: ilvC.
Step 8: (R)-3-Hydroxy-3-methyl-2-oxopentanoate <=> (R)-2,3-Dihydroxy-3-methylpentanoate. (R)-2,3-Dihydroxy-3-methylpentanoate + NADP+ <=> (R)-3-Hydroxy-3-methyl-2-oxopentanoate + NADPH + H+ (R05068, EC 1.1.1.86). Catalysed by ketol-acid reductoisomerase: ilvC.
Step 9: (R)-2,3-Dihydroxy-3-methylpentanoate <=> (S)-3-Methyl-2-oxopentanoic acid. (R)-2,3-Dihydroxy-3-methylpentanoate <=> (S)-3-Methyl-2-oxopentanoic acid + H2O (R05070, EC 4.2.1.9). Catalysed by dihydroxy-acid dehydratase: ilvD.
Step 10: (S)-3-Methyl-2-oxopentanoic acid <=> L-Isoleucine. L-Isoleucine + 2-Oxoglutarate <=> (S)-3-Methyl-2-oxopentanoic acid + L-Glutamate (R02199, EC 2.6.1.42). Catalysed by branched-chain amino acid aminotransferase: J5M87_04290.

## dTDP-L-Rha biosynthesis, Glc-1P => dTDP-L-Rha (module M00793, complete in this genome)
Step 1: D-Glucose 1-phosphate <=> dTDP-glucose. dTTP + D-Glucose 1-phosphate <=> Diphosphate + dTDP-glucose (R02328, EC 2.7.7.24). Catalysed by glucose-1-phosphate thymidylyltransferase: rfbA (J5M87_06595).
Step 2: dTDP-glucose <=> dTDP-4-oxo-6-deoxy-D-glucose. dTDP-glucose <=> dTDP-4-oxo-6-deoxy-D-glucose + H2O (R06513, EC 4.2.1.46). Catalysed by dTDP-glucose 4,6-dehydratase: rfbB (J5M87_06580).
Step 3: dTDP-4-oxo-6-deoxy-D-glucose <=> dTDP-4-dehydro-beta-L-rhamnose (R06514, EC 5.1.3.13). Catalysed by dTDP-4-dehydrorhamnose 3,5-epimerase: J5M87_06590.
Step 4: dTDP-4-dehydro-beta-L-rhamnose <=> dTDP-L-rhamnose. dTDP-L-rhamnose + NADP+ <=> dTDP-4-dehydro-beta-L-rhamnose + NADPH + H+ (R02777, EC 1.1.1.133). Catalysed by dTDP-4-dehydrorhamnose reductase: rfbD (J5M87_03430).

## Leucine biosynthesis, 2-oxoisovalerate => 2-oxoisocaproate (module M00432, complete in this genome)
Step 1: 3-Methyl-2-oxobutanoic acid + Acetyl-CoA <=> alpha-Isopropylmalate. Reaction R01213.
Step 2: alpha-Isopropylmalate <=> (2R,3S)-3-Isopropylmalate. alpha-Isopropylmalate <=> 2-Isopropylmaleate + H2O (R03968, EC 4.2.1.33). Catalysed by 3-isopropylmalate/(R)-2-methylmalate dehydratase large subunit: leuC (J5M87_02425); 3-isopropylmalate/(R)-2-methylmalate dehydratase small subunit: leuD (J5M87_02430). Then: (2R,3S)-3-Isopropylmalate <=> 2-Isopropylmaleate + H2O (R04001, EC 4.2.1.33). Catalysed by 3-isopropylmalate/(R)-2-methylmalate dehydratase large subunit: leuC; 3-isopropylmalate/(R)-2-methylmalate dehydratase small subunit: leuD.
Step 3: (2R,3S)-3-Isopropylmalate => 4-Methyl-2-oxopentanoate. (2R,3S)-3-Isopropylmalate + NAD+ <=> (2S)-2-Isopropyl-3-oxosuccinate + NADH + H+ (R04426, EC 1.1.1.85). Catalysed by 3-isopropylmalate dehydrogenase: leuB (J5M87_02415). Then: 4-Methyl-2-oxopentanoate + CO2 <=> (2S)-2-Isopropyl-3-oxosuccinate (R01652). Non-enzymatic.

## Cysteine biosynthesis, serine => cysteine (module M00021, complete in this genome)
Step 1: L-Serine <=> O-Acetyl-L-serine. L-Serine + Acetyl-CoA <=> O-Acetyl-L-serine + CoA (R00586, EC 2.3.1.30). Catalysed by serine O-acetyltransferase: cysE (J5M87_08485).
Step 2: O-Acetyl-L-serine + Hydrogen sulfide <=> L-Cysteine. O-Acetyl-L-serine + Hydrogen sulfide <=> L-Cysteine + Acetate (R00897, EC 2.5.1.47). Catalysed by cysteine synthase: cysK (J5M87_08200).

## C5 isoprenoid biosynthesis, mevalonate pathway (module M00095, partly present)
Step 1: Acetyl-CoA <=> Acetoacetyl-CoA. 2 Acetyl-CoA <=> CoA + Acetoacetyl-CoA (R00238, EC 2.3.1.9). Catalysed by acetyl-CoA C-acetyltransferase: J5M87_02375.
Step 2: Acetoacetyl-CoA + Acetyl-CoA <=> (S)-3-Hydroxy-3-methylglutaryl-CoA. Reaction R01978.
Step 3: (S)-3-Hydroxy-3-methylglutaryl-CoA <=> (R)-Mevalonate. Reaction R02082.
Step 4: (R)-Mevalonate <=> (R)-5-Phosphomevalonate. ATP + (R)-Mevalonate <=> ADP + (R)-5-Phosphomevalonate (R02245, EC 2.7.1.36). Catalysed by mevalonate kinase: mvk (J5M87_08720).
Step 5: (R)-5-Phosphomevalonate <=> (R)-5-Diphosphomevalonate. ATP + (R)-5-Phosphomevalonate <=> ADP + (R)-5-Diphosphomevalonate (R03245, EC 2.7.4.2). Catalysed by phosphomevalonate kinase: J5M87_08710.
Step 6: (R)-5-Diphosphomevalonate <=> Isopentenyl diphosphate. ATP + (R)-5-Diphosphomevalonate <=> ADP + Orthophosphate + Isopentenyl diphosphate + CO2 (R01121, EC 4.1.1.33). Catalysed by diphosphomevalonate decarboxylase: mvaD (J5M87_08715).
Step 7: Isopentenyl diphosphate <=> Dimethylallyl diphosphate (R01123, EC 5.3.3.2). Catalysed by isopentenyl-diphosphate Delta-isomerase: J5M87_08705.

## Trehalose biosynthesis, D-glucose-1P => trehalose (module M00565, partly present)
Step 1: D-Glucose 1-phosphate <=> ADP-glucose. ATP + D-Glucose 1-phosphate <=> Diphosphate + ADP-glucose (R00948, EC 2.7.7.27). Catalysed by glucose-1-phosphate adenylyltransferase: glgD (J5M87_04210), J5M87_04215.
Step 2: ADP-glucose <=> Amylose. ADP-glucose + Amylose <=> ADP + Amylose (R02421, EC 2.4.1.21). Catalysed by starch synthase: glgA (J5M87_04205).
Step 3: Amylose <=> Starch (R02110, EC 2.4.1.18). Catalysed by 1,4-alpha-glucan branching enzyme: glgB (J5M87_04200).
Step 4: Starch <=> Maltodextrin. Reaction R11261.
Step 5: Maltodextrin <=> 1-alpha-D-[(1->4)-alpha-D-Glucosyl](n-1)-alpha-D-glucopyranoside. Reaction R01824.
Step 6: 1-alpha-D-[(1->4)-alpha-D-Glucosyl](n-1)-alpha-D-glucopyranoside <=> alpha,alpha-Trehalose. Reaction R11256.

## Further reactions
Glycine <=> Ammonia. Glycine + Tetrahydrofolate + NAD+ <=> 5,10-Methylenetetrahydrofolate + Ammonia + CO2 + NADH + H+ (R01221, EC 1.4.1.27). Catalysed by dihydrolipoyl dehydrogenase: lpdA (J5M87_08365).
D-Fructose 6-phosphate <=> D-Mannose 6-phosphate. D-Mannose 6-phosphate <=> D-Fructose 6-phosphate (R00772, EC 5.3.1.8). Catalysed by mannose-6-phosphate isomerase: manA (J5M87_01505).
L-Aspartate 4-semialdehyde <=> (2S,4S)-4-Hydroxy-2,3,4,5-tetrahydrodipicolinate. L-Aspartate 4-semialdehyde + Pyruvate <=> (2S,4S)-4-Hydroxy-2,3,4,5-tetrahydrodipicolinate + H2O (R10147, EC 4.3.3.7). Catalysed by 4-hydroxy-tetrahydrodipicolinate synthase: dapA (J5M87_05095).
Shikimate 3-phosphate <=> 5-O-(1-Carboxyvinyl)-3-phosphoshikimate. Phosphoenolpyruvate + Shikimate 3-phosphate <=> Orthophosphate + 5-O-(1-Carboxyvinyl)-3-phosphoshikimate (R03460, EC 2.5.1.19). Catalysed by 3-phosphoshikimate 1-carboxyvinyltransferase: aroA (J5M87_03610).
5-O-(1-Carboxyvinyl)-3-phosphoshikimate <=> Chorismate. 5-O-(1-Carboxyvinyl)-3-phosphoshikimate <=> Chorismate + Orthophosphate (R01714, EC 4.2.3.5). Catalysed by chorismate synthase: aroC (J5M87_03550).
Citrate <=> cis-Aconitate. Citrate <=> cis-Aconitate + H2O (R01325, EC 4.2.1.3). Catalysed by aconitate hydratase A / 2-methylisocitrate dehydratase: acnA (J5M87_02490).
cis-Aconitate <=> Isocitrate. Isocitrate <=> cis-Aconitate + H2O (R01900, EC 4.2.1.3). Catalysed by aconitate hydratase A / 2-methylisocitrate dehydratase: acnA.
Ammonia <=> L-Glutamine. ATP + L-Glutamate + Ammonia <=> ADP + Orthophosphate + L-Glutamine (R00253, EC 6.3.1.2). Catalysed by glutamine synthetase: glnA (J5M87_00840).
L-Glutamine <=> Carbamoyl phosphate. 2 ATP + L-Glutamine + HCO3- + H2O <=> 2 ADP + Orthophosphate + L-Glutamate + Carbamoyl phosphate (R00575, EC 6.3.5.5). Catalysed by carbamoyl-phosphate synthase large subunit: carB (J5M87_04435); carbamoyl-phosphate synthase small subunit: carA (J5M87_04430).
Prephenate <=> Phenylpyruvate. Prephenate <=> Phenylpyruvate + H2O + CO2 (R01373, EC 4.2.1.51). Catalysed by prephenate dehydratase: pheA (J5M87_03620).
L-Arogenate <=> L-Phenylalanine. L-Arogenate <=> L-Phenylalanine + H2O + CO2 (R00691, EC 4.2.1.51). Catalysed by prephenate dehydratase: pheA.
trans,trans-Farnesyl diphosphate <=> di-trans,poly-cis-Undecaprenyl diphosphate. trans,trans-Farnesyl diphosphate + 8 Isopentenyl diphosphate <=> di-trans,poly-cis-Undecaprenyl diphosphate + 8 Diphosphate (R06447, EC 2.5.1.31). Catalysed by undecaprenyl diphosphate synthase: J5M87_08660.
Acyl-carrier protein + Malonyl-CoA <=> Malonyl-[acyl-carrier protein]. Malonyl-CoA + Acyl-carrier protein <=> CoA + Malonyl-[acyl-carrier protein] (R01626, EC 2.3.1.39). Catalysed by [acyl-carrier-protein] S-malonyltransferase: fabD (J5M87_01570).
Acetyl-CoA <=> Malonyl-CoA. ATP + Acetyl-CoA + HCO3- <=> ADP + Orthophosphate + Malonyl-CoA (R00742, EC 6.4.1.2). Catalysed by acetyl-CoA carboxylase, biotin carboxylase subunit: accC (J5M87_01595); acetyl-CoA carboxylase biotin carboxyl carrier protein: J5M87_01585.
cis-beta-D-Glucosyl-2-hydroxycinnamate <=> cis-2-Hydroxycinnamate. cis-beta-D-Glucosyl-2-hydroxycinnamate + H2O <=> cis-2-Hydroxycinnamate + D-Glucose (R04998, EC 3.2.1.21). Catalysed by beta-glucosidase: J5M87_09570.
Malonyl-CoA <=> Dodecanoyl-[acyl-carrier protein]. Malonyl-CoA + Acetyl-CoA <=> Dodecanoyl-[acyl-carrier protein] (R11671). Catalysed by 3-oxoacyl-[acyl-carrier protein] reductase: fabG (J5M87_01575); [acyl-carrier-protein] S-malonyltransferase: fabD.
Phosphoenolpyruvate + Glycerone <=> Pyruvate + Glycerone phosphate (R01012, EC 2.7.1.121). Catalysed by phosphoenolpyruvate---glycerone phosphotransferase subunit DhaK: dhaK (J5M87_08630).
Pyruvate <=> Phosphoenolpyruvate. ATP + Pyruvate <=> ADP + Phosphoenolpyruvate (R00200, EC 2.7.1.40). Catalysed by pyruvate kinase: pyk (J5M87_05745).
Pyruvate <=> Acetyl-CoA. Pyruvate + CoA + NAD+ <=> Acetyl-CoA + CO2 + NADH + H+ (R00209, EC 1.2.1.104). Catalysed by pyruvate dehydrogenase E1 component subunit alpha: J5M87_08380; pyruvate dehydrogenase E1 component subunit beta: J5M87_08375; dihydrolipoyl dehydrogenase: lpdA; pyruvate dehydrogenase E2 component (dihydrolipoyllysine-residue acetyltransferase): J5M87_08370.
Dimethylallyl diphosphate <=> tRNA containing 6-isopentenyladenosine. Dimethylallyl diphosphate + tRNA adenine <=> Diphosphate + tRNA containing 6-isopentenyladenosine (R01122, EC 2.5.1.75). Catalysed by tRNA dimethylallyltransferase: miaA (J5M87_06695).
(S)-2-Acetolactate <=> (R)-Acetoin. (S)-2-Acetolactate <=> (R)-Acetoin + CO2 (R02948, EC 4.1.1.5). Catalysed by acetolactate decarboxylase: budA (J5M87_06055).
L-Valine <=> 3-Methyl-2-oxobutanoic acid. L-Valine + Pyruvate <=> 3-Methyl-2-oxobutanoic acid + L-Alanine (R01215, EC 2.6.1.66). Catalysed by alanine-synthesizing transaminase: J5M87_08115.
2-Oxoglutarate <=> Succinyl-CoA. 2-Oxoglutarate + CoA + NAD+ <=> Succinyl-CoA + CO2 + NADH + H+ (R08549, EC 1.2.1.105). Catalysed by dihydrolipoyl dehydrogenase: lpdA.
L-Glutamate <=> L-Glutamyl 5-phosphate. ATP + L-Glutamate <=> ADP + L-Glutamyl 5-phosphate (R00239, EC 2.7.2.11). Catalysed by glutamate 5-kinase: J5M87_06355.
3-Phospho-D-glycerate <=> 3-Phosphonooxypyruvate. 3-Phospho-D-glycerate + NAD+ <=> 3-Phosphonooxypyruvate + NADH + H+ (R01513, EC 1.1.1.95). Catalysed by D-3-phosphoglycerate dehydrogenase / 2-oxoglutarate reductase: J5M87_02160.
L-Serine <=> Pyruvate. L-Serine <=> Pyruvate + Ammonia (R00220, EC 4.3.1.17, 4.3.1.19). Catalysed by L-serine dehydratase: sdaAB (J5M87_09645), sdaAA (J5M87_09650); threonine dehydratase: ilvA (J5M87_01770).
L-Serine <=> O-Phospho-L-serine. O-Phospho-L-serine + H2O <=> L-Serine + Orthophosphate (R00582, EC 3.1.3.3). Catalysed by phosphoserine phosphatase: serB (J5M87_06165).
O-Phospho-L-serine <=> 3-Phosphonooxypyruvate. O-Phospho-L-serine + 2-Oxoglutarate <=> 3-Phosphonooxypyruvate + L-Glutamate (R04173, EC 2.6.1.52). Catalysed by phosphoserine aminotransferase: serC (J5M87_07550).
L-Cystathionine <=> L-Homocysteine. L-Cystathionine + H2O <=> L-Homocysteine + Ammonia + Pyruvate (R01286, EC 4.4.1.13). Catalysed by cysteine-S-conjugate beta-lyase: J5M87_05610, J5M87_07090.
2-(2'-Methylthio)ethylmalic acid <=> 3-(2'-Methylthio)ethylmalic acid (R08620, EC 4.2.1.170). Catalysed by 3-isopropylmalate/(R)-2-methylmalate dehydratase large subunit: leuC.
2-Oxo-5-methylthiopentanoic acid <=> Homomethionine. 2-Oxo-5-methylthiopentanoic acid + L-Amino acid <=> Homomethionine + 2-Oxo acid (R08622, EC 2.6.1.-). Catalysed by branched-chain amino acid aminotransferase: J5M87_04290.
L-Homocysteine <=> L-Methionine. 5-Methyltetrahydropteroyltri-L-glutamate + L-Homocysteine <=> Tetrahydropteroyltri-L-glutamate + L-Methionine (R04405, EC 2.1.1.14). Catalysed by 5-methyltetrahydropteroyltriglutamate--homocysteine methyltransferase: metE (J5M87_07840).
2-Phospho-D-glycerate <=> Phosphoenolpyruvate. 2-Phospho-D-glycerate <=> Phosphoenolpyruvate + H2O (R00658, EC 4.2.1.11). Catalysed by enolase 1/2/3: eno (J5M87_06150).
Ammonia <=> L-Glutamine. L-Glutamine + H2O <=> L-Glutamate + Ammonia (R00256, EC 6.3.5.5). Catalysed by carbamoyl-phosphate synthase large subunit: carB; carbamoyl-phosphate synthase small subunit: carA.
L-Proline <=> (S)-1-Pyrroline-5-carboxylate. L-Proline + NAD+ <=> (S)-1-Pyrroline-5-carboxylate + NADH + H+ (R01248, EC 1.5.1.2). Catalysed by pyrroline-5-carboxylate reductase: proC (J5M87_06345).
L-Proline <=> (S)-1-Pyrroline-5-carboxylate. L-Proline + NADP+ <=> (S)-1-Pyrroline-5-carboxylate + NADPH + H+ (R01251, EC 1.5.1.2). Catalysed by pyrroline-5-carboxylate reductase: proC.
ATP + Glycerol <=> ADP + sn-Glycerol 3-phosphate (R00847, EC 2.7.1.30). Catalysed by glycerol kinase: glpK (J5M87_05060).
sn-Glycerol 3-phosphate <=> Glycerone phosphate. sn-Glycerol 3-phosphate + Oxygen <=> Glycerone phosphate + Hydrogen peroxide (R00846, EC 1.1.3.21). Catalysed by alpha-glycerophosphate oxidase: glpO (J5M87_05055).
sn-Glycerol 3-phosphate <=> 1-Acyl-sn-glycerol 3-phosphate. Acyl phosphate + sn-Glycerol 3-phosphate <=> 1-Acyl-sn-glycerol 3-phosphate + Orthophosphate (R12241, EC 2.3.1.275). Catalysed by acyl phosphate:glycerol-3-phosphate acyltransferase: plsY (J5M87_04275).
D-Fructose 6-phosphate <=> D-Fructose 1,6-bisphosphate. ATP + D-Fructose 6-phosphate <=> ADP + D-Fructose 1,6-bisphosphate (R00756, EC 2.7.1.11). Catalysed by 6-phosphofructokinase 1: pfkA (J5M87_05750).
D-Glyceraldehyde 3-phosphate <=> 3-Phospho-D-glyceroyl phosphate. D-Glyceraldehyde 3-phosphate + Orthophosphate + NAD+ <=> 3-Phospho-D-glyceroyl phosphate + NADH + H+ (R01061, EC 1.2.1.12). Catalysed by glyceraldehyde 3-phosphate dehydrogenase (phosphorylating): gap (J5M87_00815).
D-Glyceraldehyde 3-phosphate + D-Fructose 6-phosphate <=> D-Erythrose 4-phosphate + D-Xylulose 5-phosphate. D-Fructose 6-phosphate + D-Glyceraldehyde 3-phosphate <=> D-Erythrose 4-phosphate + D-Xylulose 5-phosphate (R01067, EC 2.2.1.1). Catalysed by transketolase: tkt (J5M87_09210).
D-Glyceraldehyde 3-phosphate + Sedoheptulose 7-phosphate <=> D-Xylulose 5-phosphate + D-Ribose 5-phosphate. Sedoheptulose 7-phosphate + D-Glyceraldehyde 3-phosphate <=> D-Ribose 5-phosphate + D-Xylulose 5-phosphate (R01641, EC 2.2.1.1). Catalysed by transketolase: tkt.
D-Ribose 5-phosphate <=> D-Ribulose 5-phosphate (R01056, EC 5.3.1.6). Catalysed by ribose 5-phosphate isomerase A: rpiA (J5M87_05915).
2-Oxoadipate <=> Glutaryl-CoA. 2-Oxoadipate + CoA + NAD+ <=> Glutaryl-CoA + CO2 + NADH + H+ (R01933, EC 1.2.1.-). Catalysed by dihydrolipoyl dehydrogenase: lpdA.
Isocitrate <=> Oxalosuccinate. Isocitrate + NADP+ <=> Oxalosuccinate + NADPH + H+ (R01899, EC 1.1.1.42). Catalysed by isocitrate dehydrogenase: icd (J5M87_02480).
Oxalosuccinate <=> 2-Oxoglutarate. Oxalosuccinate <=> 2-Oxoglutarate + CO2 (R00268, EC 1.1.1.42). Catalysed by isocitrate dehydrogenase: icd.
6-Phospho-D-gluconate <=> D-Ribulose 5-phosphate. 6-Phospho-D-gluconate + NADP+ <=> D-Ribulose 5-phosphate + CO2 + NADPH + H+ (R01528, EC 1.1.1.44). Catalysed by 6-phosphogluconate dehydrogenase: gndA (J5M87_07690).
6-Phospho-D-gluconate <=> D-Ribulose 5-phosphate. 6-Phospho-D-gluconate + NAD+ <=> D-Ribulose 5-phosphate + CO2 + NADH + H+ (R10221, EC 1.1.1.343). Catalysed by 6-phosphogluconate dehydrogenase: gndA.
Starch <=> D-Glucose 1-phosphate. Starch + Orthophosphate <=> Amylose + D-Glucose 1-phosphate (R02111, EC 2.4.1.1). Catalysed by glycogen phosphorylase: glgP (J5M87_05885), glgP (J5M87_08000); 4-alpha-glucanotransferase: malQ (J5M87_08005), malQ (J5M87_09510); pullulanase: pulA (J5M87_09540).
O-Succinyl-L-homoserine <=> Succinate + L-Cystathionine. O-Succinyl-L-homoserine + L-Cysteine <=> L-Cystathionine + Succinate (R03260, EC 2.5.1.48). Catalysed by cystathionine gamma-synthase: J5M87_07095.
L-Threonine <=> 2-Oxobutanoate. L-Threonine <=> 2-Oxobutanoate + Ammonia (R00996, EC 4.3.1.19). Catalysed by threonine dehydratase: ilvA.
Aminofructose 6-phosphate <=> Iminoerythrose 4-phosphate. Aminofructose 6-phosphate + D-Ribose 5-phosphate <=> Iminoerythrose 4-phosphate + Sedoheptulose 7-phosphate (R06590, EC 2.2.1.1). Catalysed by transketolase: tkt.
IMP <=> 1-(5'-Phosphoribosyl)-5-formamido-4-imidazolecarboxamide. IMP + H2O <=> 1-(5'-Phosphoribosyl)-5-formamido-4-imidazolecarboxamide (R01127, EC 3.5.4.10). Catalysed by phosphoribosylaminoimidazolecarboxamide formyltransferase / IMP cyclohydrolase: purH (J5M87_00260).
IMP <=> Xanthosine 5'-phosphate. IMP + NAD+ + H2O <=> Xanthosine 5'-phosphate + NADH + H+ (R01130, EC 1.1.1.205). Catalysed by IMP dehydrogenase: guaB (J5M87_09710).
Xanthosine 5'-phosphate <=> Xanthine. Xanthosine 5'-phosphate + Diphosphate <=> Xanthine + 5-Phospho-alpha-D-ribose 1-diphosphate (R02142, EC 2.4.2.8). Catalysed by hypoxanthine phosphoribosyltransferase: hpt (J5M87_00065).
Xanthosine <=> Xanthine. Xanthosine + Orthophosphate <=> Xanthine + alpha-D-Ribose 1-phosphate (R02297, EC 2.4.2.1). Catalysed by purine-nucleoside phosphorylase: deoD (J5M87_05890).
Ethanol <=> Acetaldehyde. Ethanol + NAD+ <=> Acetaldehyde + NADH + H+ (R00754, EC 1.1.1.1). Catalysed by acetaldehyde dehydrogenase / alcohol dehydrogenase: adhE (J5M87_01140); alcohol dehydrogenase, propanol-preferring: adhP (J5M87_02570).
L-Leucine <=> 4-Methyl-2-oxopentanoate. L-Leucine + 2-Oxoglutarate <=> 4-Methyl-2-oxopentanoate + L-Glutamate (R01090, EC 2.6.1.42). Catalysed by branched-chain amino acid aminotransferase: J5M87_04290.
Bilirubin beta-diglucuronide <=> D-Urobilinogen. Bilirubin beta-diglucuronide + 2 H2O + 3 Reduced acceptor <=> D-Urobilinogen + 2 D-Glucuronate + 3 Acceptor (R04979, EC 3.2.1.31). Catalysed by beta-glucuronidase: uidA (J5M87_06875).
Prunasin <=> Mandelonitrile. Prunasin + H2O <=> Mandelonitrile + D-Glucose (R02558, EC 3.2.1.21). Catalysed by beta-glucosidase: J5M87_09570.
Prunasin <=> Amygdalin. Prunasin + D-Glucose <=> Amygdalin + H2O (R02985, EC 3.2.1.21). Catalysed by beta-glucosidase: J5M87_09570.
5-Phosphoribosylamine <=> 5'-Phosphoribosylglycinamide. ATP + 5-Phosphoribosylamine + Glycine <=> ADP + Orthophosphate + 5'-Phosphoribosylglycinamide (R04144, EC 6.3.4.13). Catalysed by phosphoribosylamine---glycine ligase: purD (J5M87_00270).
5'-Phosphoribosylglycinamide <=> 5'-Phosphoribosyl-N-formylglycinamide. 10-Formyltetrahydrofolate + 5'-Phosphoribosylglycinamide <=> Tetrahydrofolate + 5'-Phosphoribosyl-N-formylglycinamide (R04325, EC 2.1.2.2). Catalysed by phosphoribosylglycinamide formyltransferase 1: purN (J5M87_00250).
5'-Phosphoribosyl-N-formylglycinamide <=> 2-(Formamido)-N1-(5'-phosphoribosyl)acetamidine. ATP + 5'-Phosphoribosyl-N-formylglycinamide + L-Glutamine + H2O <=> ADP + Orthophosphate + 2-(Formamido)-N1-(5'-phosphoribosyl)acetamidine + L-Glutamate (R04463, EC 6.3.5.3). Catalysed by phosphoribosylformylglycinamidine synthase: J5M87_00235.
Aminoimidazole ribotide <=> 5-Carboxyamino-1-(5-phospho-D-ribosyl)imidazole. ATP + Aminoimidazole ribotide + HCO3- <=> ADP + Orthophosphate + 5-Carboxyamino-1-(5-phospho-D-ribosyl)imidazole (R07404, EC 6.3.4.18). Catalysed by 5-(carboxyamino)imidazole ribonucleotide synthase: purK (J5M87_00280).
5-Carboxyamino-1-(5-phospho-D-ribosyl)imidazole <=> 1-(5-Phospho-D-ribosyl)-5-amino-4-imidazolecarboxylate (R07405, EC 5.4.99.18). Catalysed by 5-(carboxyamino)imidazole ribonucleotide mutase: purE (J5M87_00275).
1-(5'-Phosphoribosyl)-5-amino-4-(N-succinocarboxamide)-imidazole <=> 1-(5'-Phosphoribosyl)-5-amino-4-imidazolecarboxamide. 1-(5'-Phosphoribosyl)-5-amino-4-(N-succinocarboxamide)-imidazole <=> Fumarate + 1-(5'-Phosphoribosyl)-5-amino-4-imidazolecarboxamide (R04559, EC 4.3.2.2). Catalysed by adenylosuccinate lyase: purB (J5M87_00295).
1-(5'-Phosphoribosyl)-5-amino-4-imidazolecarboxamide <=> 1-(5'-Phosphoribosyl)-5-formamido-4-imidazolecarboxamide. 10-Formyltetrahydrofolate + 1-(5'-Phosphoribosyl)-5-amino-4-imidazolecarboxamide <=> Tetrahydrofolate + 1-(5'-Phosphoribosyl)-5-formamido-4-imidazolecarboxamide (R04560, EC 2.1.2.3). Catalysed by phosphoribosylaminoimidazolecarboxamide formyltransferase / IMP cyclohydrolase: purH.
Links Sinigrin and Sinigrin-6-phosphate. Sinigrin + Protein N(pi)-phospho-L-histidine <=> Sinigrin-6-phosphate + Protein histidine (R13791, EC 2.7.1.-). Catalysed by beta-glucoside PTS system EIICBA component: J5M87_04975.
UDP-glucose <=> D-Glucose 1-phosphate. UTP + D-Glucose 1-phosphate <=> Diphosphate + UDP-glucose (R00289, EC 2.7.7.9). Catalysed by UTP--glucose-1-phosphate uridylyltransferase: galU (J5M87_09175).
Sucrose <=> D-Fructose. Sucrose + H2O <=> D-Fructose + D-Glucose (R00801, EC 3.2.1.26). Catalysed by beta-fructofuranosidase: J5M87_01415.
Enzyme N6-(dihydrolipoyl)lysine + NAD+ <=> Enzyme N6-(lipoyl)lysine + NADH + H+ (R07618, EC 1.8.1.4). Catalysed by dihydrolipoyl dehydrogenase: lpdA.

## Other genes on the map
plsX (J5M87_00220): phosphate acyltransferase [K03621; EC 2.3.1.274]

## Modules complete in this genome
Valine/isoleucine biosynthesis, pyruvate => valine / 2-oxobutanoate => isoleucine (M00019)
Cysteine biosynthesis, serine => cysteine (M00021)
Leucine biosynthesis, 2-oxoisovalerate => 2-oxoisocaproate (M00432)
dTDP-L-Rha biosynthesis, Glc-1P => dTDP-L-Rha (M00793)
